PWY-8328 in an organism or community that the file does not name
Subsystem of CA (cumbof/muODE), a genome-scale metabolic model of an organism or community that the file does not name. It holds 3 reactions.

reaction | equation | compartment | EC | gene rule | PMID
Acetate:CoA ligase (AMP-forming) | ATP + CoA + Acetate -> PPi + H+ + AMP + Acetyl-CoA | cytosol | 6.2.1.1 | - | -
ATP:acetate adenylyltransferase | ATP + Acetate -> PPi + Acetyl adenylate | cytosol | 6.2.1.1 | - | -
acetyl adenylate:CoA acetyltransferase | CoA + Acetyl adenylate -> H+ + AMP + Acetyl-CoA | cytosol | 6.2.1.1 | - | -